# Biosynthesis of amino acids - Shewanella oneidensis
KEGG pathway son01230
Organism: Shewanella oneidensis (Prokaryotes > Bacteria > other Gammaproteobacteria > Shewanella)
The steps and any description are KEGG's general ones. This genome's genes are matched to them by orthology.
Class: Pathway map

This map presents a modular architecture of the biosynthesis pathways of twenty amino acids, which may be viewed as consisting of the core part and its extensions. The core part is the KEGG module for conversion of three-carbon compounds from glyceraldehyde-3P to pyruvate, together with the pathways around serine and glycine. This KEGG module is the most conserved one in the KEGG MODULE database and is found in almost all the completely sequenced genomes. The extensions are the pathways containing the reaction modules RM001, RM033, RM032, and RM002 for biosynthesis of branched-chain amino acids (left) and basic amino acids (bottom), and the pathways for biosynthesis of histidine and aromatic amino acids (top right). It is interesting to note that the so-called essential amino acids that cannot be synthesized in human and other organisms generally appear in these extensions. Furthermore, the bottom extension of basic amino acids appears to be most divergent containing multiple pathways for lysine biosynthesis and multiple gene sets for arginine biosynthesis.

## Valine/isoleucine biosynthesis, pyruvate => valine / 2-oxobutanoate => isoleucine (module M00019, complete in this genome)
(1) Pyruvate => (S)-2-Acetolactate. (S)-2-Acetolactate + CO2 <=> 2 Pyruvate (R00226, EC 2.2.1.6). Catalysed by acetolactate synthase I/II/III large subunit: ilvI (SO_2279), SO_3262, ilvG (SO_4347); acetolactate synthase I/III small subunit: ilvH (SO_2278); acetolactate synthase II small subunit: ilvM (SO_4346).
(2) (S)-2-Acetolactate <=> 3-Hydroxy-3-methyl-2-oxobutanoic acid (R05071, EC 1.1.1.86). Catalysed by ketol-acid reductoisomerase: ilvC (SO_4349).
(3) 3-Hydroxy-3-methyl-2-oxobutanoic acid => (R)-2,3-Dihydroxy-3-methylbutanoate. (R)-2,3-Dihydroxy-3-methylbutanoate + NADP+ <=> 3-Hydroxy-3-methyl-2-oxobutanoic acid + NADPH + H+ (R04440, EC 1.1.1.86). Catalysed by ketol-acid reductoisomerase: ilvC.
* Alternative to steps 2-3: (S)-2-Acetolactate => (R)-2,3-Dihydroxy-3-methylbutanoate. (R)-2,3-Dihydroxy-3-methylbutanoate + NADP+ <=> (S)-2-Acetolactate + NADPH + H+ (R04439, EC 1.1.1.86). Catalysed by ketol-acid reductoisomerase: ilvC.
(4) (R)-2,3-Dihydroxy-3-methylbutanoate => 3-Methyl-2-oxobutanoic acid. (R)-2,3-Dihydroxy-3-methylbutanoate <=> 3-Methyl-2-oxobutanoic acid + H2O (R04441, EC 4.2.1.9). Catalysed by dihydroxy-acid dehydratase: ilvD (SO_4345).
(5) 3-Methyl-2-oxobutanoic acid <=> L-Valine. L-Valine + 2-Oxoglutarate <=> 3-Methyl-2-oxobutanoic acid + L-Glutamate (R01214, EC 2.6.1.42). Catalysed by branched-chain amino acid aminotransferase: ilvE (SO_0340).
(6) New starting compound: 2-Oxobutanoate => (S)-2-Aceto-2-hydroxybutanoate. Pyruvate + 2-Oxobutanoate <=> (S)-2-Aceto-2-hydroxybutanoate + CO2 (R08648, EC 2.2.1.6). Catalysed by acetolactate synthase I/II/III large subunit: ilvI, SO_3262, ilvG; acetolactate synthase I/III small subunit: ilvH; acetolactate synthase II small subunit: ilvM.
(7) (S)-2-Aceto-2-hydroxybutanoate <=> (R)-3-Hydroxy-3-methyl-2-oxopentanoate (R05069, EC 1.1.1.86). Catalysed by ketol-acid reductoisomerase: ilvC.
(8) (R)-3-Hydroxy-3-methyl-2-oxopentanoate => (R)-2,3-Dihydroxy-3-methylpentanoate. (R)-2,3-Dihydroxy-3-methylpentanoate + NADP+ <=> (R)-3-Hydroxy-3-methyl-2-oxopentanoate + NADPH + H+ (R05068, EC 1.1.1.86). Catalysed by ketol-acid reductoisomerase: ilvC.
(9) (R)-2,3-Dihydroxy-3-methylpentanoate => (S)-3-Methyl-2-oxopentanoic acid. (R)-2,3-Dihydroxy-3-methylpentanoate <=> (S)-3-Methyl-2-oxopentanoic acid + H2O (R05070, EC 4.2.1.9). Catalysed by dihydroxy-acid dehydratase: ilvD.
(10) (S)-3-Methyl-2-oxopentanoic acid <=> L-Isoleucine. L-Isoleucine + 2-Oxoglutarate <=> (S)-3-Methyl-2-oxopentanoic acid + L-Glutamate (R02199, EC 2.6.1.42). Catalysed by branched-chain amino acid aminotransferase: ilvE.

## Lysine biosynthesis, succinyl-DAP pathway, aspartate => lysine (module M00016, complete in this genome)
(1) L-Aspartate => 4-Phospho-L-aspartate. ATP + L-Aspartate <=> ADP + 4-Phospho-L-aspartate (R00480, EC 2.7.2.4). Catalysed by aspartate kinase: SO_3427, lysC (SO_3986); bifunctional aspartokinase / homoserine dehydrogenase 1: thrA (SO_3415); bifunctional aspartokinase / homoserine dehydrogenase 2: metL (SO_4055).
(2) 4-Phospho-L-aspartate => L-Aspartate 4-semialdehyde. L-Aspartate 4-semialdehyde + Orthophosphate + NADP+ <=> 4-Phospho-L-aspartate + NADPH + H+ (R02291, EC 1.2.1.11). Catalysed by aspartate-semialdehyde dehydrogenase: asd (SO_3070).
(3) L-Aspartate 4-semialdehyde => (2S,4S)-4-Hydroxy-2,3,4,5-tetrahydrodipicolinate. L-Aspartate 4-semialdehyde + Pyruvate <=> (2S,4S)-4-Hydroxy-2,3,4,5-tetrahydrodipicolinate + H2O (R10147, EC 4.3.3.7). Catalysed by 4-hydroxy-tetrahydrodipicolinate synthase: dapA (SO_1879).
(4) (2S,4S)-4-Hydroxy-2,3,4,5-tetrahydrodipicolinate => 2,3,4,5-Tetrahydrodipicolinate. 2,3,4,5-Tetrahydrodipicolinate + NAD+ + H2O <=> (2S,4S)-4-Hydroxy-2,3,4,5-tetrahydrodipicolinate + NADH + H+ (R04198, EC 1.17.1.8). Catalysed by 4-hydroxy-tetrahydrodipicolinate reductase: dapB (SO_1140). Alternatively: 2,3,4,5-Tetrahydrodipicolinate + NADP+ + H2O <=> (2S,4S)-4-Hydroxy-2,3,4,5-tetrahydrodipicolinate + NADPH + H+ (R04199, EC 1.17.1.8). Catalysed by 4-hydroxy-tetrahydrodipicolinate reductase: dapB.
(5) 2,3,4,5-Tetrahydrodipicolinate => N-Succinyl-2-L-amino-6-oxoheptanedioate. Succinyl-CoA + 2,3,4,5-Tetrahydrodipicolinate + H2O <=> CoA + N-Succinyl-2-L-amino-6-oxoheptanedioate (R04365, EC 2.3.1.117). Catalysed by 2,3,4,5-tetrahydropyridine-2,6-dicarboxylate N-succinyltransferase: dapD (SO_1625).
(6) N-Succinyl-2-L-amino-6-oxoheptanedioate => N-Succinyl-LL-2,6-diaminoheptanedioate. N-Succinyl-LL-2,6-diaminoheptanedioate + 2-Oxoglutarate <=> N-Succinyl-2-L-amino-6-oxoheptanedioate + L-Glutamate (R04475, EC 2.6.1.17). Catalysed by acetylornithine/N-succinyldiaminopimelate aminotransferase: argD (SO_0617).
(7) N-Succinyl-LL-2,6-diaminoheptanedioate => LL-2,6-Diaminoheptanedioate. N-Succinyl-LL-2,6-diaminoheptanedioate + H2O <=> Succinate + LL-2,6-Diaminoheptanedioate (R02734, EC 3.5.1.18). Catalysed by succinyl-diaminopimelate desuccinylase: dapE (SO_2471).
(8) LL-2,6-Diaminoheptanedioate <=> meso-2,6-Diaminoheptanedioate (R02735, EC 5.1.1.7). Catalysed by diaminopimelate epimerase: dapF (SO_4308).
(9) meso-2,6-Diaminoheptanedioate => L-Lysine. meso-2,6-Diaminoheptanedioate <=> L-Lysine + CO2 (R00451, EC 4.1.1.20). Catalysed by diaminopimelate decarboxylase: lysA (SO_4309).

## Methionine biosynthesis, aspartate => homoserine => methionine (module M00017, complete in this genome)
(1) L-Aspartate => 4-Phospho-L-aspartate. Reaction R00480 (SO_3427, lysC, thrA, metL), as in step 1 of module M00016.
(2) 4-Phospho-L-aspartate => L-Aspartate 4-semialdehyde. Reaction R02291 (asd), as in step 2 of module M00016.
(3) L-Aspartate 4-semialdehyde => L-Homoserine. L-Homoserine + NAD+ <=> L-Aspartate 4-semialdehyde + NADH + H+ (R01773, EC 1.1.1.3). Catalysed by bifunctional aspartokinase / homoserine dehydrogenase 1: thrA; bifunctional aspartokinase / homoserine dehydrogenase 2: metL. Alternatively: L-Homoserine + NADP+ <=> L-Aspartate 4-semialdehyde + NADPH + H+ (R01775, EC 1.1.1.3). Catalysed by bifunctional aspartokinase / homoserine dehydrogenase 1: thrA; bifunctional aspartokinase / homoserine dehydrogenase 2: metL.
(4) L-Homoserine => O-Succinyl-L-homoserine. Succinyl-CoA + L-Homoserine <=> CoA + O-Succinyl-L-homoserine (R01777, EC 2.3.1.46). Catalysed by homoserine O-succinyltransferase/O-acetyltransferase: metA (SO_1676).
(5) O-Succinyl-L-homoserine => L-Cystathionine. O-Succinyl-L-homoserine + L-Cysteine <=> L-Cystathionine + Succinate (R03260, EC 2.5.1.48). Catalysed by cystathionine gamma-synthase: metB (SO_4056).
(6) From the product of step 3: L-Homoserine => O-Phospho-L-homoserine. ATP + L-Homoserine <=> ADP + O-Phospho-L-homoserine (R01771, EC 2.7.1.39). Catalysed by homoserine kinase: thrB (SO_3414).
(7) O-Phospho-L-homoserine => L-Cystathionine. Reaction R13363. No gene is listed for this step.
(8) L-Cystathionine => L-Homocysteine. L-Cystathionine + H2O <=> L-Homocysteine + Ammonia + Pyruvate (R01286, EC 4.4.1.13). Catalysed by cysteine-S-conjugate beta-lyase: metC (SO_2191).
(9) L-Homocysteine => L-Methionine. 5-Methyltetrahydrofolate + L-Homocysteine <=> Tetrahydrofolate + L-Methionine (R00946, EC 2.1.1.13). Catalysed by 5-methyltetrahydrofolate--homocysteine methyltransferase: metH (SO_1030). Alternatively: 5-Methyltetrahydropteroyltri-L-glutamate + L-Homocysteine <=> Tetrahydropteroyltri-L-glutamate + L-Methionine (R04405, EC 2.1.1.14). Catalysed by 5-methyltetrahydropteroyltriglutamate--homocysteine methyltransferase: metE (SO_0818).

## Histidine biosynthesis, PRPP => histidine (module M00026, complete in this genome)
(1) 5-Phospho-alpha-D-ribose 1-diphosphate => 1-(5-Phospho-D-ribosyl)-ATP. 1-(5-Phospho-D-ribosyl)-ATP + Diphosphate <=> ATP + 5-Phospho-alpha-D-ribose 1-diphosphate (R01071, EC 2.4.2.17). Catalysed by ATP phosphoribosyltransferase: hisG (SO_2074).
(2) 1-(5-Phospho-D-ribosyl)-ATP => Phosphoribosyl-AMP. 1-(5-Phospho-D-ribosyl)-ATP + H2O <=> Phosphoribosyl-AMP + Diphosphate (R04035, EC 3.6.1.31). Catalysed by phosphoribosyl-AMP cyclohydrolase / phosphoribosyl-ATP pyrophosphohydrolase: hisIE (SO_2067).
(3) Phosphoribosyl-AMP => 5-(5-Phospho-D-ribosylaminoformimino)-1-(5-phosphoribosyl)-imidazole-4-carboxamide. Phosphoribosyl-AMP + H2O <=> 5-(5-Phospho-D-ribosylaminoformimino)-1-(5-phosphoribosyl)-imidazole-4-carboxamide (R04037, EC 3.5.4.19). Catalysed by phosphoribosyl-AMP cyclohydrolase / phosphoribosyl-ATP pyrophosphohydrolase: hisIE.
(4) 5-(5-Phospho-D-ribosylaminoformimino)-1-(5-phosphoribosyl)-imidazole-4-carboxamide <=> N-(5'-Phospho-D-1'-ribulosylformimino)-5-amino-1-(5''-phospho-D-ribosyl)-4-imidazolecarboxamide (R04640, EC 5.3.1.16). Catalysed by phosphoribosylformimino-5-aminoimidazole carboxamide ribotide isomerase: hisA (SO_2069).
(5) N-(5'-Phospho-D-1'-ribulosylformimino)-5-amino-1-(5''-phospho-D-ribosyl)-4-imidazolecarboxamide => D-erythro-1-(Imidazol-4-yl)glycerol 3-phosphate. N-(5'-Phospho-D-1'-ribulosylformimino)-5-amino-1-(5''-phospho-D-ribosyl)-4-imidazolecarboxamide + L-Glutamine <=> D-erythro-1-(Imidazol-4-yl)glycerol 3-phosphate + 1-(5'-Phosphoribosyl)-5-amino-4-imidazolecarboxamide + L-Glutamate (R04558, EC 4.3.2.10). Catalysed by imidazole glycerol-phosphate synthase subunit HisF: hisF (SO_2068); imidazole glycerol-phosphate synthase subunit HisH: hisH (SO_2070).
(6) D-erythro-1-(Imidazol-4-yl)glycerol 3-phosphate => 3-(Imidazol-4-yl)-2-oxopropyl phosphate. D-erythro-1-(Imidazol-4-yl)glycerol 3-phosphate <=> 3-(Imidazol-4-yl)-2-oxopropyl phosphate + H2O (R03457, EC 4.2.1.19). Catalysed by imidazoleglycerol-phosphate dehydratase / histidinol-phosphatase: hisB (SO_2071).
(7) 3-(Imidazol-4-yl)-2-oxopropyl phosphate => L-Histidinol phosphate. L-Histidinol phosphate + 2-Oxoglutarate <=> 3-(Imidazol-4-yl)-2-oxopropyl phosphate + L-Glutamate (R03243, EC 2.6.1.9). Catalysed by histidinol-phosphate aminotransferase: hisC (SO_2072).
(8) L-Histidinol phosphate => L-Histidinol. L-Histidinol phosphate + H2O <=> L-Histidinol + Orthophosphate (R03013, EC 3.1.3.15). Catalysed by imidazoleglycerol-phosphate dehydratase / histidinol-phosphatase: hisB.
(9) L-Histidinol => L-Histidinal. L-Histidinol + NAD+ <=> L-Histidinal + NADH + H+ (R03012, EC 1.1.1.23). Catalysed by histidinol dehydrogenase: hisD (SO_2073).
(10) L-Histidinal => L-Histidine. L-Histidinal + H2O + NAD+ <=> L-Histidine + NADH + H+ (R01163, EC 1.1.1.23). Catalysed by histidinol dehydrogenase: hisD.

## Shikimate pathway, phosphoenolpyruvate + erythrose-4P => chorismate (module M00022, complete in this genome)
(1) Phosphoenolpyruvate + D-Erythrose 4-phosphate => 2-Dehydro-3-deoxy-D-arabino-heptonate 7-phosphate. Phosphoenolpyruvate + D-Erythrose 4-phosphate + H2O <=> 2-Dehydro-3-deoxy-D-arabino-heptonate 7-phosphate + Orthophosphate (R01826, EC 2.5.1.54). Catalysed by 3-deoxy-7-phosphoheptulonate synthase: aroG (SO_0756), aroF (SO_1361), aroH (SO_2646).
(2) 2-Dehydro-3-deoxy-D-arabino-heptonate 7-phosphate => 3-Dehydroquinate. 2-Dehydro-3-deoxy-D-arabino-heptonate 7-phosphate <=> 3-Dehydroquinate + Orthophosphate (R03083, EC 4.2.3.4). Catalysed by 3-dehydroquinate synthase: aroB (SO_0287).
(3) 3-Dehydroquinate => 3-Dehydroshikimate. 3-Dehydroquinate <=> 3-Dehydroshikimate + H2O (R03084, EC 4.2.1.10). Catalysed by 3-dehydroquinate dehydratase II: aroQ (SO_0512).
(4) 3-Dehydroshikimate => Shikimate. Shikimate + NADP+ <=> 3-Dehydroshikimate + NADPH + H+ (R02413, EC 1.1.1.25). Catalysed by shikimate dehydrogenase: aroE (SO_0040).
(5) Shikimate => Shikimate 3-phosphate. ATP + Shikimate <=> ADP + Shikimate 3-phosphate (R02412, EC 2.7.1.71). Catalysed by shikimate kinase: aroK (SO_0286).
(6) Shikimate 3-phosphate => 5-O-(1-Carboxyvinyl)-3-phosphoshikimate. Phosphoenolpyruvate + Shikimate 3-phosphate <=> Orthophosphate + 5-O-(1-Carboxyvinyl)-3-phosphoshikimate (R03460, EC 2.5.1.19). Catalysed by 3-phosphoshikimate 1-carboxyvinyltransferase: aroA (SO_2404).
(7) 5-O-(1-Carboxyvinyl)-3-phosphoshikimate => Chorismate. 5-O-(1-Carboxyvinyl)-3-phosphoshikimate <=> Chorismate + Orthophosphate (R01714, EC 4.2.3.5). Catalysed by chorismate synthase: aroC (SO_3079).

## Tryptophan biosynthesis, chorismate => tryptophan (module M00023, complete in this genome)
(1) Chorismate => Anthranilate. Chorismate + Ammonia <=> Anthranilate + Pyruvate + H2O (R00985, EC 4.1.3.27). Catalysed by anthranilate synthase component I: trpE (SO_3019); anthranilate synthase component II: trpG (SO_3020). Alternatively: Chorismate + L-Glutamine <=> Anthranilate + Pyruvate + L-Glutamate (R00986, EC 4.1.3.27). Catalysed by anthranilate synthase component I: trpE; anthranilate synthase component II: trpG.
(2) Anthranilate => N-(5-Phospho-D-ribosyl)anthranilate. N-(5-Phospho-D-ribosyl)anthranilate + Diphosphate <=> Anthranilate + 5-Phospho-alpha-D-ribose 1-diphosphate (R01073, EC 2.4.2.18). Catalysed by anthranilate phosphoribosyltransferase: trpD (SO_3021).
(3) N-(5-Phospho-D-ribosyl)anthranilate <=> 1-(2-Carboxyphenylamino)-1-deoxy-D-ribulose 5-phosphate (R03509, EC 5.3.1.24). Catalysed by indole-3-glycerol phosphate synthase / phosphoribosylanthranilate isomerase: trpCF (SO_3022).
(4) 1-(2-Carboxyphenylamino)-1-deoxy-D-ribulose 5-phosphate => Indoleglycerol phosphate. 1-(2-Carboxyphenylamino)-1-deoxy-D-ribulose 5-phosphate <=> Indoleglycerol phosphate + CO2 + H2O (R03508, EC 4.1.1.48). Catalysed by indole-3-glycerol phosphate synthase / phosphoribosylanthranilate isomerase: trpCF.
(5) Indoleglycerol phosphate => L-Tryptophan. L-Serine + Indoleglycerol phosphate <=> L-Tryptophan + D-Glyceraldehyde 3-phosphate + H2O (R02722, EC 4.2.1.20). Catalysed by tryptophan synthase alpha chain: trpA (SO_3024); tryptophan synthase beta chain: trpB (SO_3023).

## Glycolysis, core module involving three-carbon compounds (module M00002, complete in this genome)
(1) Glycerone phosphate <=> D-Glyceraldehyde 3-phosphate. D-Glyceraldehyde 3-phosphate <=> Glycerone phosphate (R01015, EC 5.3.1.1). Catalysed by triosephosphate isomerase (TIM): tpiA (SO_1200).
(2) D-Glyceraldehyde 3-phosphate <=> 3-Phospho-D-glyceroyl phosphate. D-Glyceraldehyde 3-phosphate + Orthophosphate + NAD+ <=> 3-Phospho-D-glyceroyl phosphate + NADH + H+ (R01061, EC 1.2.1.12). Catalysed by glyceraldehyde 3-phosphate dehydrogenase (phosphorylating): gapA (SO_2345), gapB (SO_2347).
(3) 3-Phospho-D-glyceroyl phosphate <=> 3-Phospho-D-glycerate. ATP + 3-Phospho-D-glycerate <=> ADP + 3-Phospho-D-glyceroyl phosphate (R01512, EC 2.7.2.3). Catalysed by phosphoglycerate kinase: pgk (SO_0932).
(4) 3-Phospho-D-glycerate <=> 2-Phospho-D-glycerate. 2-Phospho-D-glycerate <=> 3-Phospho-D-glycerate (R01518, EC 5.4.2.12). Catalysed by 2,3-bisphosphoglycerate-independent phosphoglycerate mutase: gpmA (SO_0049).
(5) 2-Phospho-D-glycerate <=> Phosphoenolpyruvate. 2-Phospho-D-glycerate <=> Phosphoenolpyruvate + H2O (R00658, EC 4.2.1.11). Catalysed by enolase 1/2/3: eno (SO_3440).
(6) Phosphoenolpyruvate => Pyruvate. ATP + Pyruvate <=> ADP + Phosphoenolpyruvate (R00200, EC 2.7.1.40). Catalysed by pyruvate kinase: pykA (SO_2491).

## Pentose phosphate pathway, non-oxidative phase, fructose-6P => ribose-5P (module M00007, complete in this genome)
(1) D-Fructose 6-phosphate + D-Glyceraldehyde 3-phosphate <=> D-Erythrose 4-phosphate + D-Xylulose 5-phosphate (R01067, EC 2.2.1.1). Catalysed by transketolase: tkt (SO_0930).
(2) D-Erythrose 4-phosphate + D-Fructose 6-phosphate <=> Sedoheptulose 7-phosphate + D-Glyceraldehyde 3-phosphate. Sedoheptulose 7-phosphate + D-Glyceraldehyde 3-phosphate <=> D-Erythrose 4-phosphate + D-Fructose 6-phosphate (R08575, EC 2.2.1.2). Catalysed by transaldolase: talB (SO_3546).
(3) Sedoheptulose 7-phosphate + D-Glyceraldehyde 3-phosphate <=> D-Ribose 5-phosphate + D-Xylulose 5-phosphate (R01641, EC 2.2.1.1). Catalysed by transketolase: tkt.
(4) D-Xylulose 5-phosphate <=> D-Ribulose 5-phosphate. D-Ribulose 5-phosphate <=> D-Xylulose 5-phosphate (R01529, EC 5.1.3.1). Catalysed by ribulose-phosphate 3-epimerase: rpe (SO_0292).
(5) D-Ribulose 5-phosphate <=> D-Ribose 5-phosphate. D-Ribose 5-phosphate <=> D-Ribulose 5-phosphate (R01056, EC 5.3.1.6). Catalysed by ribose 5-phosphate isomerase A: rpiA (SO_1150).

## Citrate cycle, first carbon oxidation, oxaloacetate => 2-oxoglutarate (module M00010, complete in this genome)
(1) Oxaloacetate + Acetyl-CoA => Citrate. Citrate + CoA <=> Acetyl-CoA + H2O + Oxaloacetate (R00351, EC 2.3.3.1, 2.3.3.5). Catalysed by citrate synthase: gltA (SO_1926); 2-methylcitrate synthase: prpC (SO_0344).
(2) Citrate => Isocitrate. Citrate <=> cis-Aconitate + H2O (R01325, EC 4.2.1.3). Catalysed by aconitate hydratase 2 / 2-methylisocitrate dehydratase: acnB (SO_0432). Then: Isocitrate <=> cis-Aconitate + H2O (R01900, EC 4.2.1.3). Catalysed by aconitate hydratase 2 / 2-methylisocitrate dehydratase: acnB. Alternatively: Citrate <=> Isocitrate (R01324, EC 4.2.1.3). Catalysed by aconitate hydratase 2 / 2-methylisocitrate dehydratase: acnB.
(3) Isocitrate => 2-Oxoglutarate. Isocitrate + NADP+ <=> Oxalosuccinate + NADPH + H+ (R01899, EC 1.1.1.42). Catalysed by isocitrate dehydrogenase: icd (SO_2629). Then: Oxalosuccinate <=> 2-Oxoglutarate + CO2 (R00268, EC 1.1.1.42). Catalysed by isocitrate dehydrogenase: icd. Alternatively: Isocitrate + NADP+ <=> 2-Oxoglutarate + CO2 + NADPH + H+ (R00267, EC 1.1.1.42). Catalysed by isocitrate dehydrogenase: icd. Alternatively: Isocitrate + NAD+ <=> 2-Oxoglutarate + CO2 + NADH + H+ (R00709, EC 1.1.1.41). Catalysed by isocitrate dehydrogenase (NAD+): SO_1538.

## Serine biosynthesis, glycerate-3P => serine (module M00020, complete in this genome)
(1) 3-Phospho-D-glycerate <=> 3-Phosphonooxypyruvate. 3-Phospho-D-glycerate + NAD+ <=> 3-Phosphonooxypyruvate + NADH + H+ (R01513, EC 1.1.1.95). Catalysed by D-3-phosphoglycerate dehydrogenase / 2-oxoglutarate reductase: serA (SO_0862).
(2) 3-Phosphonooxypyruvate <=> O-Phospho-L-serine. O-Phospho-L-serine + 2-Oxoglutarate <=> 3-Phosphonooxypyruvate + L-Glutamate (R04173, EC 2.6.1.52). Catalysed by phosphoserine aminotransferase: serC (SO_2410).
(3) O-Phospho-L-serine => L-Serine. O-Phospho-L-serine + H2O <=> L-Serine + Orthophosphate (R00582, EC 3.1.3.3). Catalysed by phosphoserine phosphatase: serB (SO_1223).

## Phenylalanine biosynthesis, chorismate => phenylpyruvate => phenylalanine (module M00024, complete in this genome)
(1) Chorismate <=> Prephenate (R01715, EC 5.4.99.5). Catalysed by chorismate mutase / prephenate dehydratase: pheA (SO_1367); chorismate mutase / prephenate dehydrogenase: tyrA (SO_1362).
(2) Prephenate => Phenylpyruvate. Prephenate <=> Phenylpyruvate + H2O + CO2 (R01373, EC 4.2.1.51). Catalysed by chorismate mutase / prephenate dehydratase: pheA.
(3) Phenylpyruvate => L-Phenylalanine. L-Phenylalanine + 2-Oxoglutarate <=> Phenylpyruvate + L-Glutamate (R00694, EC 2.6.1.1, 2.6.1.57, 2.6.1.9). Catalysed by aspartate aminotransferase: aspC (SO_2406); histidinol-phosphate aminotransferase: hisC; aromatic-amino-acid transaminase: aspC (SO_2350).

## Tyrosine biosynthesis, chorismate => HPP => tyrosine (module M00025, complete in this genome)
(1) Chorismate => Prephenate. Reaction R01715 (pheA, tyrA), as in step 1 of module M00024.
(2) Prephenate => 3-(4-Hydroxyphenyl)pyruvate. Prephenate + NAD+ <=> 3-(4-Hydroxyphenyl)pyruvate + CO2 + NADH + H+ (R01728, EC 1.3.1.12). Catalysed by chorismate mutase / prephenate dehydrogenase: tyrA.
(3) 3-(4-Hydroxyphenyl)pyruvate => L-Tyrosine. L-Tyrosine + 2-Oxoglutarate <=> 3-(4-Hydroxyphenyl)pyruvate + L-Glutamate (R00734, EC 2.6.1.1, 2.6.1.57, 2.6.1.9). Catalysed by aspartate aminotransferase: aspC; histidinol-phosphate aminotransferase: hisC; aromatic-amino-acid transaminase: aspC.

## Proline biosynthesis, glutamate => proline (module M00015, complete in this genome)
(1) L-Glutamate => L-Glutamyl 5-phosphate. ATP + L-Glutamate <=> ADP + L-Glutamyl 5-phosphate (R00239, EC 2.7.2.11). Catalysed by glutamate 5-kinase: proB (SO_1121).
(2) L-Glutamyl 5-phosphate => L-Glutamate 5-semialdehyde. L-Glutamate 5-semialdehyde + Orthophosphate + NADP+ <=> L-Glutamyl 5-phosphate + NADPH + H+ (R03313, EC 1.2.1.41). Catalysed by glutamate-5-semialdehyde dehydrogenase: proA (SO_1122).
(3) L-Glutamate 5-semialdehyde => (S)-1-Pyrroline-5-carboxylate. L-Glutamate 5-semialdehyde <=> (S)-1-Pyrroline-5-carboxylate + H2O (R03314). Non-enzymatic.
(4) (S)-1-Pyrroline-5-carboxylate => L-Proline. L-Proline + NADP+ <=> (S)-1-Pyrroline-5-carboxylate + NADPH + H+ (R01251, EC 1.5.1.2). Catalysed by pyrroline-5-carboxylate reductase: proC (SO_3354).

## Arginine biosynthesis, ornithine => arginine (module M00844, complete in this genome)
(1) Carbamoyl phosphate + L-Ornithine => L-Citrulline. Carbamoyl phosphate + L-Ornithine <=> Orthophosphate + L-Citrulline (R01398, EC 2.1.3.3). Catalysed by ornithine carbamoyltransferase: argF (SO_0277).
(2) L-Citrulline + L-Aspartate => N-(L-Arginino)succinate. ATP + L-Citrulline + L-Aspartate <=> AMP + Diphosphate + N-(L-Arginino)succinate (R01954, EC 6.3.4.5). Catalysed by argininosuccinate synthase: argG (SO_0278).
(3) N-(L-Arginino)succinate => L-Arginine + Fumarate. N-(L-Arginino)succinate <=> Fumarate + L-Arginine (R01086, EC 4.3.2.1). Catalysed by argininosuccinate lyase: argH (SO_0279).

## Cysteine biosynthesis, serine => cysteine (module M00021, complete in this genome)
(1) L-Serine => O-Acetyl-L-serine. L-Serine + Acetyl-CoA <=> O-Acetyl-L-serine + CoA (R00586, EC 2.3.1.30). Catalysed by serine O-acetyltransferase: cysE (SO_2262).
(2) O-Acetyl-L-serine + Hydrogen sulfide => L-Cysteine. O-Acetyl-L-serine + Hydrogen sulfide <=> L-Cysteine + Acetate (R00897, EC 2.5.1.47). Catalysed by cysteine synthase: cysK (SO_2903).

## Arginine biosynthesis, glutamate => acetylcitrulline => arginine (module M00845, partly present)
(1) L-Glutamate => N-Acetyl-L-glutamate. Acetyl-CoA + L-Glutamate <=> CoA + N-Acetyl-L-glutamate (R00259, EC 2.3.1.1). Catalysed by amino-acid N-acetyltransferase: argA (SO_4245).
(2) N-Acetyl-L-glutamate => N-Acetyl-L-glutamate 5-phosphate. ATP + N-Acetyl-L-glutamate <=> ADP + N-Acetyl-L-glutamate 5-phosphate (R02649, EC 2.7.2.8). Catalysed by acetylglutamate kinase: argB (SO_0276).
(3) N-Acetyl-L-glutamate 5-phosphate => N-Acetyl-L-glutamate 5-semialdehyde. N-Acetyl-L-glutamate 5-semialdehyde + Orthophosphate + NADP+ <=> N-Acetyl-L-glutamate 5-phosphate + NADPH + H+ (R03443, EC 1.2.1.38). Catalysed by N-acetyl-gamma-glutamyl-phosphate reductase: argC (SO_0275).
(4) N-Acetyl-L-glutamate 5-semialdehyde => N-Acetylornithine. N-Acetylornithine + 2-Oxoglutarate <=> N-Acetyl-L-glutamate 5-semialdehyde + L-Glutamate (R02283, EC 2.6.1.11). Catalysed by acetylornithine/N-succinyldiaminopimelate aminotransferase: argD.
(5) N-Acetylornithine + Carbamoyl phosphate => N-Acetyl-L-citrulline. Reaction R07245. No gene is listed for this step.
(6) N-Acetyl-L-citrulline => L-Citrulline. Reaction R09107. No gene is listed for this step.
(7) L-Citrulline + L-Aspartate => N-(L-Arginino)succinate. Reaction R01954 (argG), as in step 2 of module M00844.
(8) N-(L-Arginino)succinate => L-Arginine + Fumarate. Reaction R01086 (argH), as in step 3 of module M00844.

## Isoleucine biosynthesis, pyruvate => 2-oxobutanoate (module M00535, partly present)
(1) Pyruvate => (R)-2-Methylmalate. Reaction R07399. No gene is listed for this step.
(2) (R)-2-Methylmalate => 2-Methylmaleate. (R)-2-Methylmalate <=> 2-Methylmaleate + H2O (R03896, EC 4.2.1.35). Catalysed by 3-isopropylmalate/(R)-2-methylmalate dehydratase large subunit: leuC (SO_4234); 3-isopropylmalate/(R)-2-methylmalate dehydratase small subunit: leuD (SO_4233).
(3) 2-Methylmaleate => D-erythro-3-Methylmalate. 2-Methylmaleate + H2O <=> D-erythro-3-Methylmalate (R03898, EC 4.2.1.35). Catalysed by 3-isopropylmalate/(R)-2-methylmalate dehydratase large subunit: leuC; 3-isopropylmalate/(R)-2-methylmalate dehydratase small subunit: leuD.
(4) D-erythro-3-Methylmalate => 2-Oxobutanoate. 2-Oxobutanoate + CO2 + NADH + H+ <=> D-erythro-3-Methylmalate + NAD+ (R00994, EC 1.1.1.85). Catalysed by 3-isopropylmalate dehydrogenase: leuB (SO_4235).

## Cysteine biosynthesis, methionine => cysteine (module M00609, partly present)
(1) L-Methionine => S-Adenosyl-L-methionine. Orthophosphate + Diphosphate + S-Adenosyl-L-methionine <=> ATP + L-Methionine + H2O (R00177, EC 2.5.1.6). Catalysed by S-adenosylmethionine synthetase: metK (SO_0929), SO_4174.
(2) S-Adenosyl-L-methionine => S-Adenosyl-L-homocysteine. Reaction R10404. No gene is listed for this step.
(3) S-Adenosyl-L-homocysteine => S-Ribosyl-L-homocysteine. S-Adenosyl-L-homocysteine + H2O <=> S-Ribosyl-L-homocysteine + Adenine (R00194, EC 3.2.2.9). Catalysed by adenosylhomocysteine nucleosidase: mtnN (SO_1322), SO_3705.
(4) S-Ribosyl-L-homocysteine => L-Homocysteine. S-Ribosyl-L-homocysteine <=> (S)-4,5-Dihydroxypentane-2,3-dione + L-Homocysteine (R01291, EC 4.4.1.21). Catalysed by S-ribosylhomocysteine lyase: luxS (SO_1101).
(5) L-Homocysteine => L-Cystathionine. Reaction R10305. No gene is listed for this step.
(6) L-Cystathionine => L-Cysteine. Reaction R01001. No gene is listed for this step.

## Further reactions
* L-Threonine => 2-Oxobutanoate. L-Threonine <=> 2-Oxobutanoate + Ammonia (R00996, EC 4.3.1.19). Catalysed by threonine dehydratase: ilvA (SO_4344).
* O-Phospho-L-homoserine => L-Threonine. O-Phospho-L-homoserine + H2O <=> L-Threonine + Orthophosphate (R01466, EC 4.2.3.1). Catalysed by threonine synthase: thrC (SO_3413).
* D-Fructose 1,6-bisphosphate <=> D-Glyceraldehyde 3-phosphate. D-Fructose 1,6-bisphosphate <=> Glycerone phosphate + D-Glyceraldehyde 3-phosphate (R01068, EC 4.1.2.13). Catalysed by fructose-bisphosphate aldolase, class II: fba (SO_0933).
* Prephenate => L-Arogenate. Oxaloacetate + L-Arogenate <=> L-Aspartate + Prephenate (R01731, EC 2.6.1.57). Catalysed by aromatic-amino-acid transaminase: aspC.
* L-Arogenate => L-Phenylalanine. L-Arogenate <=> L-Phenylalanine + H2O + CO2 (R00691, EC 4.2.1.51). Catalysed by chorismate mutase / prephenate dehydratase: pheA.
* D-Ribose 5-phosphate => 5-Phospho-alpha-D-ribose 1-diphosphate. ATP + D-Ribose 5-phosphate <=> AMP + 5-Phospho-alpha-D-ribose 1-diphosphate (R01049, EC 2.7.6.1). Catalysed by ribose-phosphate pyrophosphokinase: nadR (SO_1980), prsA (SO_3837).
* 3-Methyl-2-oxobutanoic acid => alpha-Isopropylmalate. alpha-Isopropylmalate + CoA <=> Acetyl-CoA + 3-Methyl-2-oxobutanoic acid + H2O (R01213, EC 2.3.3.13). Catalysed by 2-isopropylmalate synthase: leuA (SO_4236).
* alpha-Isopropylmalate => (2R,3S)-3-Isopropylmalate. (2R,3S)-3-Isopropylmalate <=> alpha-Isopropylmalate (R10170, EC 4.2.1.33). Catalysed by 3-isopropylmalate/(R)-2-methylmalate dehydratase large subunit: leuC; 3-isopropylmalate/(R)-2-methylmalate dehydratase small subunit: leuD.
* (2R,3S)-3-Isopropylmalate => 4-Methyl-2-oxopentanoate. (2R,3S)-3-Isopropylmalate + NAD+ <=> 4-Methyl-2-oxopentanoate + CO2 + NADH + H+ (R10052, EC 1.1.1.85). Catalysed by 3-isopropylmalate dehydrogenase: leuB.
* L-Aspartate <=> Oxaloacetate. L-Aspartate + 2-Oxoglutarate <=> Oxaloacetate + L-Glutamate (R00355, EC 2.6.1.1). Catalysed by aspartate aminotransferase: aspC.
* L-Aspartate => L-Asparagine. ATP + L-Aspartate + L-Glutamine + H2O <=> AMP + Diphosphate + L-Asparagine + L-Glutamate (R00578, EC 6.3.5.4). Catalysed by asparagine synthase (glutamine-hydrolysing): asnB (SO_2767), wbpQ (SO_3175).
* L-Glutamate => L-Glutamine. ATP + L-Glutamate + Ammonia <=> ADP + Orthophosphate + L-Glutamine (R00253, EC 6.3.1.2). Catalysed by glutamine synthetase: puuA (SO_1268), glnA (SO_4410).
* L-Glutamine => L-Glutamate. 2 L-Glutamate + NADP+ <=> L-Glutamine + 2-Oxoglutarate + NADPH + H+ (R00114, EC 1.4.1.13). Catalysed by glutamate synthase (NADPH) large chain: gltB (SO_1325); glutamate synthase (NADPH) small chain: gltD (SO_1324).
* L-Threonine <=> Glycine. L-Threonine <=> Glycine + Acetaldehyde (R00751, EC 4.1.2.48). Catalysed by threonine aldolase: ybjU (SO_3338).
* Glycine <=> L-Serine. 5,10-Methylenetetrahydrofolate + Glycine + H2O <=> Tetrahydrofolate + L-Serine (R00945, EC 2.1.2.1). Catalysed by glycine hydroxymethyltransferase: glyA (SO_3471).
* L-Serine => Pyruvate. L-Serine <=> Pyruvate + Ammonia (R00220, EC 4.3.1.17, 4.3.1.19). Catalysed by L-serine dehydratase: sdaA (SO_2248); threonine dehydratase: ilvA.
* 2-Oxoglutarate <=> L-Glutamate. L-Alanine + 2-Oxoglutarate <=> Pyruvate + L-Glutamate (R00258, EC 2.6.1.2). Catalysed by alanine-synthesizing transaminase: yfbQ (SO_2483).
* (S)-1-Pyrroline-5-carboxylate => L-Proline. L-Proline + NAD+ <=> (S)-1-Pyrroline-5-carboxylate + NADH + H+ (R01248, EC 1.5.1.2). Catalysed by pyrroline-5-carboxylate reductase: proC.
* O-Phospho-L-serine => L-Cysteine. O-Phospho-L-serine + Hydrogen sulfide <=> L-Cysteine + Orthophosphate (R07274, EC 2.5.1.47). Catalysed by cysteine synthase: cysK.
* L-Phenylalanine => L-Tyrosine. Tetrahydrobiopterin + L-Phenylalanine + Oxygen <=> Dihydrobiopterin + L-Tyrosine + H2O (R01795, EC 1.14.16.1). Catalysed by phenylalanine-4-hydroxylase: phhA (SO_1666).
* O-Acetyl-L-serine => S-Sulfo-L-cysteine. O-Acetyl-L-serine + Thiosulfate <=> S-Sulfo-L-cysteine + Acetate (R03132, EC 2.5.1.144). Catalysed by S-sulfo-L-cysteine synthase (O-acetyl-L-serine-dependent): cysM (SO_3598).
* L-Histidinol => L-Histidine. L-Histidinol + 2 NAD+ + H2O <=> L-Histidine + 2 NADH + 2 H+ (R01158, EC 1.1.1.23). Catalysed by histidinol dehydrogenase: hisD.
* L-Leucine <=> 4-Methyl-2-oxopentanoate. L-Leucine + 2-Oxoglutarate <=> 4-Methyl-2-oxopentanoate + L-Glutamate (R01090, EC 2.6.1.42). Catalysed by branched-chain amino acid aminotransferase: ilvE.

## Modules complete in this genome
* Valine/isoleucine biosynthesis, pyruvate => valine / 2-oxobutanoate => isoleucine (M00019)
* Serine biosynthesis, glycerate-3P => serine (M00020)
* Cysteine biosynthesis, serine => cysteine (M00021)
* Shikimate pathway, phosphoenolpyruvate + erythrose-4P => chorismate (M00022)
* Tryptophan biosynthesis, chorismate => tryptophan (M00023)
* Phenylalanine biosynthesis, chorismate => phenylpyruvate => phenylalanine (M00024)
* Tyrosine biosynthesis, chorismate => HPP => tyrosine (M00025)
* Histidine biosynthesis, PRPP => histidine (M00026)
* Citrate cycle, first carbon oxidation, oxaloacetate => 2-oxoglutarate (M00010)
* Glycolysis, core module involving three-carbon compounds (M00002)
* PRPP biosynthesis, ribose-5P => PRPP (M00005)
* Pentose phosphate pathway, non-oxidative phase, fructose-6P => ribose-5P (M00007)
* Proline biosynthesis, glutamate => proline (M00015)
* Lysine biosynthesis, succinyl-DAP pathway, aspartate => lysine (M00016)
* Methionine biosynthesis, aspartate => homoserine => methionine (M00017)
* Threonine biosynthesis, aspartate => homoserine => threonine (M00018)
* Isoleucine biosynthesis, threonine => 2-oxobutanoate => isoleucine (M00570)
* Leucine biosynthesis, 2-oxoisovalerate => 2-oxoisocaproate (M00432)
* Arginine biosynthesis, ornithine => arginine (M00844)
